One subsystem of complete metabolite info (LewisLabUCSD/celegans_reconciliation), a genome-scale metabolic model of an organism or community that the file does not name: 10 reactions and 2 genes.

1. AADSACYCL_m, EC 1.2.1.31
   Carbonic acid [extracellular space] + Thiamin [extracellular space] <-> Isovaleryl-CoA [mitochondrion]
   Genes: alh-9
   Note: Spontaneous reaction

2. AADSACYCL_c, EC 1.2.1.31
   h_i [cytosol] + Thiamin [extracellular space] <-> Isovaleryl-CoA [cytosol]
   Genes: alh-9
   Note: Spontaneous reaction

3. 2-aminoadipate aminotransferase, EC 2.6.1.39
   akdhap [cytosol] + ITP C10H11N4O14P3 [extracellular space] <-> 2 Oxoadipate C6H6O5 [cytosol] + L-Glutamine [extracellular space]

4. 2-aminoadipate aminotransferase, EC 2.6.1.39
   2-Oxoglutarate [extracellular space] + ITP C10H11N4O14P3 [nucleus] <-> 2 Oxoadipate C6H6O5 [mitochondrion] + L-Glutaminyl-tRNA(Gln) [cytosol]

5. Saccharopine dehydrogenase (NAD+, L-glutamate forming), EC 1.5.1.9
   Carbonic acid [extracellular space] + s2 [cytosol] + Sodium [cytosol] -> Isovaleryl-CoA [mitochondrion] + 6 L-Gulono-1,4-lactone [cytosol] + L-Glutaminyl-tRNA(Gln) [cytosol] + Naclys [cytosol]
   Genes: R02D3.1
   Note: proteins: R02D3.1

6. RXN_8162_m, EC 1.2.1.31
   2 Carbonic acid [extracellular space] + Thiamin [extracellular space] + Sodium [cytosol] <-> ITP C10H11N4O14P3 [nucleus] + L-Gulono-1,4-lactone [cytosol] + Naclys [cytosol]
   Genes: alh-9
   Note: proteins: F01F1.6

7. Saccharopine dehydrogenase (NADP+, L-lysine forming), EC 1.5.1.8
   2-Oxoglutarate [extracellular space] + 5 L-Gulono-1,4-lactone [cytosol] + lphol [cytosol] + NADH [mitochondrion] -> Carbonic acid [extracellular space] + s2 [cytosol] + NAD+ [nucleus]
   Genes: R02D3.1
   Note: proteins: R02D3.1

8. Saccharopine dehydrogenase (NAD+, L-glutamate forming), EC 1.5.1.9
   h_i [cytosol] + Sedoheptulose 1,7-bisphosphate [cytosol] + N4 Acetylaminobutanal [cytosol] -> Isovaleryl-CoA [cytosol] + 6 Guanine [mitochondrion] + L-Glutamine [extracellular space] + Nicotinate [extracellular space]
   Genes: R02D3.1
   Note: proteins: R02D3.1

9. RXN_8162_c, EC 1.2.1.31
   2 h_i [cytosol] + N4 Acetylaminobutanal [cytosol] + Thiamin [extracellular space] <-> Guanine [mitochondrion] + Nicotinate [extracellular space] + ITP C10H11N4O14P3 [extracellular space]
   Genes: alh-9
   Note: proteins: F01F1.6

10. Saccharopine dehydrogenase (NADP+, L-lysine forming), EC 1.5.1.8
   akdhap [cytosol] + 5 Guanine [mitochondrion] + lpglyc [cytosol] + NADH [cytosol] -> h_i [cytosol] + Sedoheptulose 1,7-bisphosphate [cytosol] + NAD+ [extracellular space]
   Genes: R02D3.1
   Note: proteins: R02D3.1

Subsystem: lysine Metabolism